A KEGG organism pathway
Organism: Apilactobacillus kunkeei (Prokaryotes > Bacteria > Bacilli > Apilactobacillus) (part 3 of 3)
Genes are placed on KEGG's reference pathway by orthology. The organism may not use every step.

Further reactions:
CMP <=> Cytidine. GTP + Cytidine <=> GDP + CMP (R00517, EC 2.7.1.48). Catalysed by uridine kinase: APS55_06325.
CMP <=> Cytidine. dATP + Cytidine <=> dADP + CMP (R01548). Catalysed by uridine kinase: APS55_06325.
CMP <=> Cytidine. dGTP + Cytidine <=> dGDP + CMP (R02091). Catalysed by uridine kinase: APS55_06325.
CMP <=> Cytidine. dCTP + Cytidine <=> dCDP + CMP (R02371). Catalysed by uridine kinase: APS55_06325.
CMP <=> Cytidine. dUTP + Cytidine <=> dUDP + CMP (R02372). Catalysed by uridine kinase: APS55_06325.
CDP <=> CMP. ATP + CMP <=> ADP + CDP (R00512, EC 2.7.4.25). Catalysed by CMP/dCMP kinase: APS55_06190.
dUDP <=> dUMP. ATP + dUMP <=> ADP + dUDP (R02098, EC 2.7.4.9). Catalysed by dTMP kinase: APS55_00915.
dUMP <=> dCMP. dCMP + H2O <=> dUMP + Ammonia (R01663, EC 3.5.4.12). Catalysed by dCMP deaminase: APS55_05690.
dUTP <=> UTP. UTP + Formate <=> dUTP + CO2 + H2O (R11635, EC 1.1.98.6). Catalysed by ribonucleoside-triphosphate reductase (formate): APS55_02605.
CTP <=> dCTP. CTP + Formate <=> dCTP + CO2 + H2O (R11636, EC 1.1.98.6). Catalysed by ribonucleoside-triphosphate reductase (formate): APS55_02605.
L-Serine <=> 5,10-Methylenetetrahydromethanopterin. L-Serine + 5,6,7,8-Tetrahydromethanopterin <=> 5,10-Methylenetetrahydromethanopterin + Glycine + H2O (R09099, EC 2.1.2.1). Catalysed by glycine hydroxymethyltransferase: glyA.
Chitobiose <=> N-Acetyl-D-glucosamine. Chitobiose + H2O <=> 2 N-Acetyl-D-glucosamine (R00022, EC 3.2.1.52). Catalysed by hexosaminidase: APS55_05785.
Hydroxyproline <=> L-1-Pyrroline-3-hydroxy-5-carboxylate. Hydroxyproline + NAD+ <=> L-1-Pyrroline-3-hydroxy-5-carboxylate + NADH + H+ (R03291, EC 1.5.1.2). Catalysed by pyrroline-5-carboxylate reductase: APS55_01130.
Hydroxyproline <=> L-1-Pyrroline-3-hydroxy-5-carboxylate. Hydroxyproline + NADP+ <=> L-1-Pyrroline-3-hydroxy-5-carboxylate + NADPH + H+ (R03293, EC 1.5.1.2). Catalysed by pyrroline-5-carboxylate reductase: APS55_01130.
alpha-D-Ribose 1-phosphate <=> D-Ribose 5-phosphate (R01057, EC 5.4.2.2, 5.4.2.7). Catalysed by phosphoglucomutase: APS55_03985; phosphopentomutase: APS55_01565.
UMP <=> Uracil. UMP + Diphosphate <=> Uracil + 5-Phospho-alpha-D-ribose 1-diphosphate (R00966, EC 2.4.2.9). Catalysed by uracil phosphoribosyltransferase: APS55_00100; pyrimidine operon attenuation protein / uracil phosphoribosyltransferase: APS55_06755.
UMP <=> Uridine. UTP + Uridine <=> UDP + UMP (R00967). Catalysed by uridine kinase: APS55_06325.
UMP <=> Uridine. GTP + Uridine <=> GDP + UMP (R00968, EC 2.7.1.48). Catalysed by uridine kinase: APS55_06325.
UMP <=> Uridine. ITP + Uridine <=> IDP + UMP (R00970). Catalysed by uridine kinase: APS55_06325.
UMP <=> Uridine. dGTP + Uridine <=> dGDP + UMP (R01880). Catalysed by uridine kinase: APS55_06325.
UMP <=> Uridine. dTTP + Uridine <=> dTDP + UMP (R02097). Catalysed by uridine kinase: APS55_06325.
UMP <=> Uridine. dCTP + Uridine <=> dCDP + UMP (R02327). Catalysed by uridine kinase: APS55_06325.
UMP <=> Uridine. dUTP + Uridine <=> dUDP + UMP (R02332). Catalysed by uridine kinase: APS55_06325.
Thiamin diphosphate <=> Thiamin monophosphate. Thiamin diphosphate + H2O <=> Thiamin monophosphate + Orthophosphate (R00615, EC 3.6.1.-). Catalysed by ribosome biogenesis GTPase / thiamine phosphate phosphatase: APS55_06520.
Thiamin diphosphate <=> Thiamin triphosphate. Thiamin diphosphate + ADP <=> Thiamin triphosphate + AMP (R11319, EC 2.7.4.3). Catalysed by adenylate kinase: APS55_04970.
Inositol 1-phosphate <=> myo-Inositol. Inositol 1-phosphate + H2O <=> myo-Inositol + Orthophosphate (R01185, EC 3.1.3.25). Catalysed by myo-inositol-1(or 4)-monophosphatase: APS55_05650.
Menaquinone <=> Menaquinol. Menaquinone + H+ + NADH <=> Menaquinol + NAD+ (R02964, EC 1.6.5.2). Catalysed by NAD(P)H dehydrogenase (quinone): APS55_03485.
L-Homocysteine <=> L-Methionine. S-Methyl-L-methionine + L-Homocysteine <=> 2 L-Methionine (R11063, EC 2.1.1.10). Catalysed by homocysteine S-methyltransferase: APS55_04375.
meso-2,6-Diaminoheptanedioate <=> UDP-N-acetylmuramoyl-L-alanyl-gamma-D-glutamyl-meso-2,6-diaminopimelate. ATP + UDP-N-acetylmuramoyl-L-alanyl-D-glutamate + meso-2,6-Diaminoheptanedioate <=> ADP + Orthophosphate + UDP-N-acetylmuramoyl-L-alanyl-gamma-D-glutamyl-meso-2,6-diaminopimelate (R02788, EC 6.3.2.13). Catalysed by UDP-N-acetylmuramoyl-L-alanyl-D-glutamate--2,6-diaminopimelate ligase: APS55_07075.
UDP-N-acetylmuramoyl-L-alanyl-gamma-D-glutamyl-meso-2,6-diaminopimelate <=> UDP-N-acetylmuramoyl-L-alanyl-D-glutamyl-6-carboxy-L-lysyl-D-alanyl-D-alanine. ATP + UDP-N-acetylmuramoyl-L-alanyl-gamma-D-glutamyl-meso-2,6-diaminopimelate + D-Alanyl-D-alanine <=> ADP + Orthophosphate + UDP-N-acetylmuramoyl-L-alanyl-D-glutamyl-6-carboxy-L-lysyl-D-alanyl-D-alanine (R04617, EC 6.3.2.10). Catalysed by UDP-N-acetylmuramoyl-tripeptide--D-alanyl-D-alanine ligase: APS55_01275.
UDP-N-acetylmuramoyl-L-alanyl-D-glutamyl-6-carboxy-L-lysyl-D-alanyl-D-alanine <=> Undecaprenyl-diphospho-N-acetylmuramoyl-L-alanyl-D-glutamyl-meso-2,6-diaminopimeloyl-D-alanyl-D-alanine. UDP-N-acetylmuramoyl-L-alanyl-D-glutamyl-6-carboxy-L-lysyl-D-alanyl-D-alanine + di-trans,poly-cis-Undecaprenyl phosphate <=> UMP + Undecaprenyl-diphospho-N-acetylmuramoyl-L-alanyl-D-glutamyl-meso-2,6-diaminopimeloyl-D-alanyl-D-alanine (R05630, EC 2.7.8.13). Catalysed by phospho-N-acetylmuramoyl-pentapeptide-transferase: APS55_05500.
Undecaprenyl-diphospho-N-acetylmuramoyl-L-alanyl-D-glutamyl-meso-2,6-diaminopimeloyl-D-alanyl-D-alanine <=> Undecaprenyl-diphospho-N-acetylmuramoyl-(N-acetylglucosamine)-L-alanyl-D-glutamyl-meso-2,6-diaminopimeloyl-D-alanyl-D-alanine. Undecaprenyl-diphospho-N-acetylmuramoyl-L-alanyl-D-glutamyl-meso-2,6-diaminopimeloyl-D-alanyl-D-alanine + UDP-N-acetyl-alpha-D-glucosamine <=> Undecaprenyl-diphospho-N-acetylmuramoyl-(N-acetylglucosamine)-L-alanyl-D-glutamyl-meso-2,6-diaminopimeloyl-D-alanyl-D-alanine + UDP (R05032, EC 2.4.1.227). Catalysed by UDP-N-acetylglucosamine--N-acetylmuramyl-(pentapeptide) pyrophosphoryl-undecaprenol N-acetylglucosamine transferase: APS55_05510.
Sucrose <=> D-Glucose + D-Fructose. Sucrose + H2O <=> D-Fructose + D-Glucose (R00801, EC 3.2.1.26). Catalysed by beta-fructofuranosidase: APS55_02115.
alpha,alpha-Trehalose <=> D-Glucose. alpha,alpha-Trehalose + Orthophosphate <=> D-Glucose + beta-D-Glucose 1-phosphate (R02727, EC 2.4.1.64). Catalysed by alpha,alpha-trehalose phosphorylase: APS55_02455.
3-Hydroxyanthranilate <=> Cinnavalininate. 2 3-Hydroxyanthranilate + 4 Oxygen <=> Cinnavalininate + 2 Superoxide + 2 Hydrogen peroxide + 2 H+ (R02670, EC 1.11.1.6). Catalysed by catalase: APS55_03355.
Nicotinate D-ribonucleotide <=> Nicotinate. Nicotinate D-ribonucleotide + Diphosphate + ADP + Orthophosphate <=> Nicotinate + 5-Phospho-alpha-D-ribose 1-diphosphate + ATP + H2O + H+ (R01724, EC 6.3.4.21). Catalysed by nicotinate phosphoribosyltransferase: APS55_01115.
NAD+ <=> NADP+. ATP + NAD+ <=> ADP + NADP+ (R00104, EC 2.7.1.23). Catalysed by NAD+ kinase: APS55_05455.
NAD+ <=> Nicotinamide. NAD+ + Histone N6-acetyl-L-lysine + H2O <=> Nicotinamide + Histone-L-lysine + O-Acetyl-ADP-ribose + H+ (R10633, EC 2.3.1.286). Catalysed by NAD-dependent protein deacetylase/lipoamidase: APS55_01375.
NAD+ <=> Nicotinamide. NAD+ + Protein N6-acetyl-L-lysine + H2O <=> Nicotinamide + Protein lysine + O-Acetyl-ADP-ribose + H+ (R10634, EC 2.3.1.286). Catalysed by NAD-dependent protein deacetylase/lipoamidase: APS55_01375.
dGDP <=> dGTP. dGTP + Pyruvate <=> dGDP + Phosphoenolpyruvate (R01858, EC 2.7.1.40). Catalysed by pyruvate kinase: APS55_06135.
dGDP <=> dGMP. ATP + dGMP <=> ADP + dGDP (R02090, EC 2.7.4.8). Catalysed by guanylate kinase: APS55_04590, APS55_06480.
dCDP <=> dCMP. ATP + dCMP <=> ADP + dCDP (R01665, EC 2.7.4.25). Catalysed by CMP/dCMP kinase: APS55_06190.
L-Alanine <=> D-Alanine (R00401, EC 5.1.1.1). Catalysed by alanine racemase: APS55_01265.
D-Glucono-1,5-lactone <=> beta-D-Glucose. beta-D-Glucose + NAD+ <=> D-Glucono-1,5-lactone + NADH + H+ (R01520, EC 1.1.1.47). Catalysed by glucose 1-dehydrogenase: APS55_00615.
D-Glucono-1,5-lactone <=> beta-D-Glucose. beta-D-Glucose + NADP+ <=> D-Glucono-1,5-lactone + NADPH + H+ (R01521, EC 1.1.1.47). Catalysed by glucose 1-dehydrogenase: APS55_00615.
D-Gluconic acid <=> 6-Phospho-D-gluconate. ATP + D-Gluconic acid <=> ADP + 6-Phospho-D-gluconate (R01737, EC 2.7.1.12). Catalysed by gluconokinase: APS55_05130.
Thiamine <=> 5-(2-Hydroxyethyl)-4-methylthiazole + 4-Amino-5-hydroxymethyl-2-methylpyrimidine. Thiamine + H2O <=> 4-Amino-5-hydroxymethyl-2-methylpyrimidine + 5-(2-Hydroxyethyl)-4-methylthiazole + H+ (R02133, EC 3.5.99.2). Catalysed by thiaminase (transcriptional activator TenA): APS55_02425.
4-Amino-5-aminomethyl-2-methylpyrimidine <=> 4-Amino-5-hydroxymethyl-2-methylpyrimidine. 4-Amino-5-aminomethyl-2-methylpyrimidine + H2O <=> 4-Amino-5-hydroxymethyl-2-methylpyrimidine + Ammonia (R09993, EC 3.5.99.2). Catalysed by thiaminase (transcriptional activator TenA): APS55_02425.
Thymidine <=> dTMP. ATP + Thymidine <=> ADP + dTMP (R01567, EC 2.7.1.21). Catalysed by thymidine kinase: APS55_00125.
Biotin <=> Biotinyl-5'-AMP. ATP + Biotin <=> Diphosphate + Biotinyl-5'-AMP (R01074, EC 6.3.4.15). Catalysed by BirA family transcriptional regulator, biotin operon repressor / biotin---[acetyl-CoA-carboxylase] ligase: APS55_02005.
Biotinyl-5'-AMP <=> Holo-[carboxylase]. Biotinyl-5'-AMP + Apo-[carboxylase] <=> AMP + Holo-[carboxylase] (R05145, EC 6.3.4.15). Catalysed by BirA family transcriptional regulator, biotin operon repressor / biotin---[acetyl-CoA-carboxylase] ligase: APS55_02005.
HCO3- <=> CO2. HCO3- + H+ <=> CO2 + H2O (R10092, EC 4.2.1.1). Catalysed by carbonic anhydrase: APS55_04690.
Tetrahydrobiopterin <=> 7,8-Dihydrobiopterin. Tetrahydrobiopterin + NADP+ <=> 7,8-Dihydrobiopterin + NADPH + H+ (R11765, EC 1.5.1.3). Catalysed by dihydrofolate reductase: APS55_06235.
2-Hydroxyhepta-2,4-dienedioate <=> 2,4-Dihydroxyhept-2-enedioate. 2-Hydroxyhepta-2,4-dienedioate + H2O <=> 2,4-Dihydroxyhept-2-enedioate (R06897, EC 4.2.1.-). Catalysed by 2-oxo-hept-3-ene-1,7-dioate hydratase: APS55_03830.
2-Oxohept-3-enedioate <=> 2,4-Dihydroxyhept-2-enedioate. 2-Oxohept-3-enedioate + H2O <=> 2,4-Dihydroxyhept-2-enedioate (R04132, EC 4.2.1.-). Catalysed by 2-oxo-hept-3-ene-1,7-dioate hydratase: APS55_03830.
Propanoate <=> Propanoyl phosphate. ATP + Propanoate <=> ADP + Propanoyl phosphate (R01353, EC 2.7.2.1). Catalysed by acetate kinase: APS55_07275.
myo-Inositol 4-phosphate <=> myo-Inositol. myo-Inositol 4-phosphate + H2O <=> myo-Inositol + Orthophosphate (R01186, EC 3.1.3.25). Catalysed by myo-inositol-1(or 4)-monophosphatase: APS55_05650.
3,4-Dihydroxymandelaldehyde <=> 3,4-Dihydroxyphenylethyleneglycol. 3,4-Dihydroxyphenylethyleneglycol + NAD+ <=> 3,4-Dihydroxymandelaldehyde + NADH + H+ (R04880, EC 1.1.1.1). Catalysed by acetaldehyde dehydrogenase / alcohol dehydrogenase: APS55_03090; alcohol dehydrogenase, propanol-preferring: APS55_04670.
3'-Phosphoadenylyl sulfate <=> Adenylyl sulfate. 3'-Phosphoadenylyl sulfate + H2O <=> Adenylyl sulfate + Orthophosphate (R00508, EC 3.1.3.7). Catalysed by bifunctional oligoribonuclease and PAP phosphatase NrnA: APS55_07395.
Raffinose <=> Melibiose. Raffinose + H2O <=> Melibiose + D-Fructose (R02410, EC 3.2.1.26). Catalysed by beta-fructofuranosidase: APS55_02115.
Stachyose <=> D-Gal alpha 1->6D-Gal alpha 1->6D-Glucose. Stachyose + H2O <=> D-Gal alpha 1->6D-Gal alpha 1->6D-Glucose + D-Fructose (R03635, EC 3.2.1.26). Catalysed by beta-fructofuranosidase: APS55_02115.
sn-Glycerol 3-phosphate <=> Glycerone phosphate. sn-Glycerol 3-phosphate + NAD+ <=> Glycerone phosphate + NADH + H+ (R00842, EC 1.1.1.94). Catalysed by glycerol-3-phosphate dehydrogenase (NAD(P)+): APS55_00795.
sn-Glycerol 3-phosphate <=> Glycerone phosphate. sn-Glycerol 3-phosphate + NADP+ <=> Glycerone phosphate + NADPH + H+ (R00844, EC 1.1.1.94). Catalysed by glycerol-3-phosphate dehydrogenase (NAD(P)+): APS55_00795.
sn-Glycerol 3-phosphate <=> Glycerol. ATP + Glycerol <=> ADP + sn-Glycerol 3-phosphate (R00847, EC 2.7.1.30). Catalysed by glycerol kinase: glpK (APS55_06640).
sn-Glycerol 3-phosphate <=> 1-Acyl-sn-glycerol 3-phosphate. Acyl phosphate + sn-Glycerol 3-phosphate <=> 1-Acyl-sn-glycerol 3-phosphate + Orthophosphate (R12241, EC 2.3.1.275). Catalysed by acyl phosphate:glycerol-3-phosphate acyltransferase: APS55_06855.
1,2-Diacyl-sn-glycerol <=> Phosphatidate. ATP + 1,2-Diacyl-sn-glycerol <=> ADP + Phosphatidate (R02240, EC 2.7.1.107). Catalysed by diacylglycerol kinase (ATP): APS55_05085.
Diglucosyldiacylglycerol <=> Glycerophosphoglycoglycerolipid. Phosphatidylglycerol + Diglucosyldiacylglycerol <=> 1,2-Diacyl-sn-glycerol + Glycerophosphoglycoglycerolipid (R05081, EC 2.7.8.20). Catalysed by lipoteichoic acid synthase: APS55_01830, APS55_05275.
1,2-Diacyl-sn-glycerol <=> 1,2-Diacyl-3-alpha-D-glucosyl-sn-glycerol. UDP-glucose + 1,2-Diacyl-sn-glycerol <=> UDP + 1,2-Diacyl-3-alpha-D-glucosyl-sn-glycerol (R10850, EC 2.4.1.337). Catalysed by 1,2-diacylglycerol 3-alpha-glucosyltransferase: APS55_05260.
alpha-Kojibiosyldiacylglycerol <=> Glycerophosphoglycoglycerolipid. Phosphatidylglycerol + alpha-Kojibiosyldiacylglycerol <=> 1,2-Diacyl-sn-glycerol + Glycerophosphoglycoglycerolipid (R10849, EC 2.7.8.20). Catalysed by lipoteichoic acid synthase: APS55_01830, APS55_05275.
Globotriaosylceramide <=> Globoside. H2O + Globoside <=> N-Acetyl-D-galactosamine + Globotriaosylceramide (R05963, EC 3.2.1.52). Catalysed by hexosaminidase: APS55_05785.
GM3 <=> GM2. GM2 + H2O <=> GM3 + N-Acetyl-D-galactosamine (R06004, EC 3.2.1.52). Catalysed by hexosaminidase: APS55_05785.
CDP-diacylglycerol <=> Phosphatidylglycerophosphate. CDP-diacylglycerol + sn-Glycerol 3-phosphate <=> CMP + Phosphatidylglycerophosphate (R01801, EC 2.7.8.5). Catalysed by CDP-diacylglycerol---glycerol-3-phosphate 3-phosphatidyltransferase: APS55_07445.
Cardiolipin <=> Phosphatidylglycerol. 2 Phosphatidylglycerol <=> Cardiolipin + Glycerol (R07390, EC 2.7.8.-). Catalysed by cardiolipin synthase A/B: APS55_02905.
D-Glucose 6-phosphate <=> D-Glucose. ATP + D-Glucose <=> ADP + D-Glucose 6-phosphate (R00299, EC 2.7.1.2). Catalysed by glucokinase: APS55_06375.
D-Glucose 6-phosphate <=> D-Fructose 6-phosphate (R00771, EC 5.3.1.9). Catalysed by glucose-6-phosphate isomerase: pgi.
Lactosylceramide sulfate <=> Gangliotriaosylceramide-II3 sulfate. Gangliotriaosylceramide-II3 sulfate + H2O <=> Lactosylceramide sulfate + N-Acetyl-D-galactosamine (R12963, EC 3.2.1.52). Catalysed by hexosaminidase: APS55_05785.
Cys-Gly <=> Glycine + L-Cysteine. Cys-Gly + H2O <=> L-Cysteine + Glycine (R00899, EC 3.4.11.2). Catalysed by aminopeptidase N: APS55_03400.
R-S-Cysteinylglycine <=> S-Substituted L-cysteine. R-S-Cysteinylglycine + H2O <=> S-Substituted L-cysteine + Glycine (R04951, EC 3.4.11.2). Catalysed by aminopeptidase N: APS55_03400.
Glutathione disulfide <=> Glutathione. 2 Glutathione + NADP+ <=> Glutathione disulfide + NADPH + H+ (R00115, EC 1.8.1.7). Catalysed by glutathione reductase (NADPH): APS55_02475, APS55_02480.
Glutathione disulfide <=> Glutathione. Hydrogen peroxide + 2 Glutathione <=> Glutathione disulfide + 2 H2O (R00274, EC 1.11.1.9). Catalysed by glutathione peroxidase: APS55_06785.
Peptide <=> L-Proline. Peptide + H2O <=> L-Proline + Peptide (R00135, EC 3.4.11.5). Catalysed by proline iminopeptidase: APS55_04575.
L-Asparagine <=> L-Aspartate. L-Asparagine + H2O <=> L-Aspartate + Ammonia (R00485, EC 3.5.1.1). Catalysed by L-asparaginase: APS55_04430.
L-Asparagine <=> L-Aspartate. ATP + L-Aspartate + L-Glutamine + H2O <=> AMP + Diphosphate + L-Asparagine + L-Glutamate (R00578, EC 6.3.5.4). Catalysed by asparagine synthase (glutamine-hydrolysing): APS55_07080.
ITP <=> IMP. ITP + H2O <=> IMP + Diphosphate (R00720, EC 3.6.1.66). Catalysed by XTP/dITP diphosphohydrolase: APS55_07335.
Ethanol <=> Acetaldehyde. Ethanol + NAD+ <=> Acetaldehyde + NADH + H+ (R00754, EC 1.1.1.1). Catalysed by acetaldehyde dehydrogenase / alcohol dehydrogenase: APS55_03090; alcohol dehydrogenase, propanol-preferring: APS55_04670.
D-Sorbitol <=> D-Fructose. D-Sorbitol + NAD+ <=> D-Fructose + NADH + H+ (R00875, EC 1.1.1.14). Catalysed by L-iditol 2-dehydrogenase: APS55_02990.
ADP-ribose <=> D-Ribose 5-phosphate. ADP-ribose + H2O <=> AMP + D-Ribose 5-phosphate (R01054, EC 3.6.1.13, 3.6.1.-). Catalysed by ADP-ribose diphosphatase: APS55_05555.
Butanal <=> Butanoyl-CoA. Butanal + CoA + NAD+ <=> Butanoyl-CoA + NADH + H+ (R01172, EC 1.2.1.10). Catalysed by acetaldehyde dehydrogenase / alcohol dehydrogenase: APS55_03090.
O-Acetyl-L-homoserine <=> L-Homocysteine. O-Acetyl-L-homoserine + Hydrogen sulfide <=> L-Homocysteine + Acetate (R01287, EC 2.5.1.49). Catalysed by O-acetylhomoserine (thiol)-lyase: APS55_02870.
Acyl-[acyl-carrier protein] <=> trans-2,3-Dehydroacyl-[acyl-carrier protein]. Acyl-[acyl-carrier protein] + NADP+ <=> trans-2,3-Dehydroacyl-[acyl-carrier protein] + NADPH + H+ (R01404, EC 1.3.1.10). Catalysed by enoyl-[acyl-carrier protein] reductase I: APS55_04040.
O-Acetyl-L-homoserine <=> L-Homoserine. Acetyl-CoA + L-Homoserine <=> CoA + O-Acetyl-L-homoserine (R01776, EC 2.3.1.31). Catalysed by homoserine O-succinyltransferase/O-acetyltransferase: APS55_02865.
O-Acetyl-L-homoserine <=> L-Homocysteine. O-Acetyl-L-homoserine + Thiosulfate + Thioredoxin + H+ <=> L-Homocysteine + Sulfite + Thioredoxin disulfide + Acetate (R02026). Catalysed by O-acetylhomoserine (thiol)-lyase: APS55_02870.
Nicotinamide D-ribonucleotide <=> NAD+. ATP + Nicotinamide D-ribonucleotide <=> Diphosphate + NAD+ (R00137, EC 2.7.7.18). Catalysed by nicotinate-nucleotide adenylyltransferase: nadD.
Nicotinamide D-ribonucleotide <=> Nicotinate D-ribonucleotide. Nicotinamide D-ribonucleotide + H2O <=> Nicotinate D-ribonucleotide + Ammonia (R02322, EC 3.5.1.42). Catalysed by nicotinamide-nucleotide amidase: APS55_07440.
Deoxyuridine <=> dUMP. ATP + Deoxyuridine <=> ADP + dUMP (R02099, EC 2.7.1.21). Catalysed by thymidine kinase: APS55_00125.
(R)-S-Lactoylglutathione <=> Methylglyoxal. (R)-S-Lactoylglutathione <=> Glutathione + Methylglyoxal (R02530, EC 4.4.1.5). Catalysed by lactoylglutathione lyase: APS55_02985.
beta-D-Fructose 6-phosphate <=> alpha-D-Glucose 6-phosphate. alpha-D-Glucose 6-phosphate <=> beta-D-Fructose 6-phosphate (R02740, EC 5.3.1.9). Catalysed by glucose-6-phosphate isomerase: pgi.
2-Deoxy-D-ribose 1-phosphate <=> 2-Deoxy-D-ribose 5-phosphate (R02749, EC 5.4.2.7). Catalysed by phosphopentomutase: APS55_01565.
3-Oxoacyl-[acyl-carrier protein] <=> (3R)-3-Hydroxyacyl-[acyl-carrier protein]. (3R)-3-Hydroxyacyl-[acyl-carrier protein] + NADP+ <=> 3-Oxoacyl-[acyl-carrier protein] + NADPH + H+ (R02767, EC 1.1.1.100). Catalysed by 3-oxoacyl-[acyl-carrier protein] reductase: APS55_04010.
(3R)-3-Hydroxyacyl-[acyl-carrier protein] <=> trans-2,3-Dehydroacyl-[acyl-carrier protein]. (3R)-3-Hydroxyacyl-[acyl-carrier protein] <=> trans-2,3-Dehydroacyl-[acyl-carrier protein] + H2O (R10208, EC 4.2.1.59). Catalysed by 3-hydroxyacyl-[acyl-carrier-protein] dehydratase: APS55_04020, APS55_04050.
UDP-N-acetylmuramoyl-L-alanine <=> UDP-N-acetylmuramoyl-L-alanyl-D-glutamate. ATP + UDP-N-acetylmuramoyl-L-alanine + D-Glutamate <=> ADP + Orthophosphate + UDP-N-acetylmuramoyl-L-alanyl-D-glutamate (R02783, EC 6.3.2.9). Catalysed by UDP-N-acetylmuramoylalanine--D-glutamate ligase: murD (APS55_05505).
UDP-N-acetylmuramoyl-L-alanyl-gamma-D-glutamyl-L-lysine <=> UDPMurNAc(oyl-L-Ala-D-gamma-Glu-L-Lys-D-Ala-D-Ala). ATP + UDP-N-acetylmuramoyl-L-alanyl-gamma-D-glutamyl-L-lysine + D-Alanyl-D-alanine <=> ADP + Orthophosphate + UDPMurNAc(oyl-L-Ala-D-gamma-Glu-L-Lys-D-Ala-D-Ala) (R04573, EC 6.3.2.10). Catalysed by UDP-N-acetylmuramoyl-tripeptide--D-alanyl-D-alanine ligase: APS55_01275.
UDPMurNAc(oyl-L-Ala-D-gamma-Glu-L-Lys-D-Ala-D-Ala) <=> MurAc(oyl-L-Ala-D-gamma-Glu-L-Lys-D-Ala-D-Ala)-diphospho-undecaprenol. UDPMurNAc(oyl-L-Ala-D-gamma-Glu-L-Lys-D-Ala-D-Ala) + di-trans,poly-cis-Undecaprenyl phosphate <=> UMP + MurAc(oyl-L-Ala-D-gamma-Glu-L-Lys-D-Ala-D-Ala)-diphospho-undecaprenol (R05629, EC 2.7.8.13). Catalysed by phospho-N-acetylmuramoyl-pentapeptide-transferase: APS55_05500.
MurAc(oyl-L-Ala-D-gamma-Glu-L-Lys-D-Ala-D-Ala)-diphospho-undecaprenol <=> Undecaprenyl-diphospho-N-acetylmuramoyl-(N-acetylglucosamine)-L-alanyl-gamma-D-glutamyl-L-lysyl-D-alanyl-D-alanine. MurAc(oyl-L-Ala-D-gamma-Glu-L-Lys-D-Ala-D-Ala)-diphospho-undecaprenol + UDP-N-acetyl-alpha-D-glucosamine <=> Undecaprenyl-diphospho-N-acetylmuramoyl-(N-acetylglucosamine)-L-alanyl-gamma-D-glutamyl-L-lysyl-D-alanyl-D-alanine + UDP (R05662, EC 2.4.1.227). Catalysed by UDP-N-acetylglucosamine--N-acetylmuramyl-(pentapeptide) pyrophosphoryl-undecaprenol N-acetylglucosamine transferase: APS55_05510.
Undecaprenyl-diphospho-N-acetylmuramoyl-(N-acetylglucosamine)-L-alanyl-gamma-D-glutamyl-L-lysyl-D-alanyl-D-alanine <=> Undecaprenyl-diphospho-N-acetylmuramoyl-(N-acetylglucosamine)-L-alanyl-D-isoglutaminyl-L-lysyl-D-alanyl-D-alanine. ATP + Undecaprenyl-diphospho-N-acetylmuramoyl-(N-acetylglucosamine)-L-alanyl-gamma-D-glutamyl-L-lysyl-D-alanyl-D-alanine + Ammonia <=> ADP + Orthophosphate + Undecaprenyl-diphospho-N-acetylmuramoyl-(N-acetylglucosamine)-L-alanyl-D-isoglutaminyl-L-lysyl-D-alanyl-D-alanine (R05030, EC 6.3.5.13). Catalysed by lipid II isoglutaminyl synthase (glutamine-hydrolysing): APS55_00135; lipid II isoglutaminyl synthase (glutamine-hydrolysing): APS55_00130.
XTP <=> Xanthosine 5'-phosphate. XTP + H2O <=> Xanthosine 5'-phosphate + Diphosphate (R02720, EC 3.6.1.66). Catalysed by XTP/dITP diphosphohydrolase: APS55_07335.
Pantetheine <=> Pantetheine 4'-phosphate. ATP + Pantetheine <=> ADP + Pantetheine 4'-phosphate (R02971, EC 2.7.1.33). Catalysed by type I pantothenate kinase: APS55_04645.
3-Mercaptolactate <=> Mercaptopyruvate. 3-Mercaptolactate + NAD+ <=> Mercaptopyruvate + NADH + H+ (R03104, EC 1.1.1.27). Catalysed by L-lactate dehydrogenase: APS55_01245, APS55_07055.
UDP-N-acetylmuramoyl-L-alanine <=> UDP-N-acetylmuramate. ATP + UDP-N-acetylmuramate + L-Alanine <=> ADP + Orthophosphate + UDP-N-acetylmuramoyl-L-alanine (R03193, EC 6.3.2.8). Catalysed by UDP-N-acetylmuramate--alanine ligase: APS55_06975.
2-Carboxy-2,5-dihydro-5-oxofuran-2-acetate <=> 2-Oxo-2,3-dihydrofuran-5-acetate. 2-Carboxy-2,5-dihydro-5-oxofuran-2-acetate <=> 2-Oxo-2,3-dihydrofuran-5-acetate + CO2 (R03470, EC 4.1.1.44). Catalysed by 4-carboxymuconolactone decarboxylase: APS55_01985.
2',3'-Cyclic AMP <=> 3'-AMP. 2',3'-Cyclic AMP + H2O <=> 3'-AMP (R03537, EC 3.1.4.16). Catalysed by 2',3'-cyclic-nucleotide 2'-phosphodiesterase / 3'-nucleotidase: APS55_01865; 2',3'-cyclic-nucleotide 2'-phosphodiesterase: APS55_07425.
3'-AMP <=> Adenosine. 3'-AMP + H2O <=> Adenosine + Orthophosphate (R01562, EC 3.1.3.6). Catalysed by 2',3'-cyclic-nucleotide 2'-phosphodiesterase / 3'-nucleotidase: APS55_01865.
2',3'-Cyclic UMP <=> 3'-UMP. 2',3'-Cyclic UMP + H2O <=> 3'-UMP (R03538, EC 3.1.4.16). Catalysed by 2',3'-cyclic-nucleotide 2'-phosphodiesterase / 3'-nucleotidase: APS55_01865; 2',3'-cyclic-nucleotide 2'-phosphodiesterase: APS55_07425.
3'-UMP <=> Uridine. 3'-UMP + H2O <=> Uridine + Orthophosphate (R01877, EC 3.1.3.6). Catalysed by 2',3'-cyclic-nucleotide 2'-phosphodiesterase / 3'-nucleotidase: APS55_01865.
Carbamate <=> Carbamoyl phosphate. ATP + Carbamate <=> ADP + Carbamoyl phosphate (R01395, EC 6.3.5.5). Catalysed by carbamoyl-phosphate synthase large subunit: APS55_01760, APS55_02370, APS55_06765; carbamoyl-phosphate synthase small subunit: APS55_01765, APS55_02365, APS55_06760.
L-Selenocysteine <=> L-Alanine + Hydrogen selenide. L-Selenocysteine + Reduced acceptor <=> Hydrogen selenide + L-Alanine + Acceptor (R03599, EC 4.4.1.16). Catalysed by cysteine desulfurase / selenocysteine lyase: APS55_02625.
Phylloquinone <=> Phylloquinol. Phylloquinone + NADH + H+ <=> Phylloquinol + NAD+ (R03816, EC 1.6.5.2). Catalysed by NAD(P)H dehydrogenase (quinone): APS55_03485.
Glutaminyl-tRNA <=> L-Glutamyl-tRNA(Gln). Glutaminyl-tRNA + L-Glutamate + Orthophosphate + ADP <=> L-Glutamyl-tRNA(Gln) + L-Glutamine + ATP + H2O (R03905, EC 6.3.5.7). Catalysed by aspartyl-tRNA(Asn)/glutamyl-tRNA(Gln) amidotransferase subunit A: gatA (APS55_05075); aspartyl-tRNA(Asn)/glutamyl-tRNA(Gln) amidotransferase subunit B: APS55_05080; aspartyl-tRNA(Asn)/glutamyl-tRNA(Gln) amidotransferase subunit C: APS55_05070.
L-Glutamyl-tRNA(Gln) <=> L-Glutamate. ATP + L-Glutamate + tRNA(Gln) <=> AMP + Diphosphate + L-Glutamyl-tRNA(Gln) (R03651, EC 6.1.1.24). Catalysed by nondiscriminating glutamyl-tRNA synthetase: APS55_01030.
2',3'-Cyclic CMP <=> 3'-CMP. 2',3'-Cyclic CMP + H2O <=> 3'-CMP (R03929, EC 3.1.4.16). Catalysed by 2',3'-cyclic-nucleotide 2'-phosphodiesterase / 3'-nucleotidase: APS55_01865; 2',3'-cyclic-nucleotide 2'-phosphodiesterase: APS55_07425.
3'-CMP <=> Cytidine. 3'-CMP + H2O <=> Cytidine + Orthophosphate (R02370, EC 3.1.3.6). Catalysed by 2',3'-cyclic-nucleotide 2'-phosphodiesterase / 3'-nucleotidase: APS55_01865.
Globoside <=> alpha-D-Galactosyl-(1->4)-beta-D-galactosyl-(1->4)-beta-D-glucosyl-(1<->1)-ceramide. alpha-D-Galactosyl-(1->4)-beta-D-galactosyl-(1->4)-beta-D-glucosyl-(1<->1)-ceramide + N-Acetyl-D-galactosamine <=> Globoside + H2O (R04184, EC 3.2.1.52). Catalysed by hexosaminidase: APS55_05785.
N-Acetyl-D-galactosaminyl-(N-acetylneuraminyl)-D-galactosyl-D-glucosylceramide <=> GM3. N-Acetyl-D-galactosaminyl-(N-acetylneuraminyl)-D-galactosyl-D-glucosylceramide + H2O <=> GM3 + N-Acetyl-D-galactosamine (R04586, EC 3.2.1.52). Catalysed by hexosaminidase: APS55_05785.
L-Selenocystathionine <=> Selenohomocysteine. L-Selenocystathionine + H2O <=> Selenohomocysteine + Ammonia + Pyruvate (R04941, EC 4.4.1.13). Catalysed by cysteine-S-conjugate beta-lyase: APS55_02875.
Selenohomocysteine <=> L-Selenomethionine. Selenohomocysteine + 5-Methyltetrahydropteroyltri-L-glutamate <=> L-Selenomethionine + Tetrahydropteroyltri-L-glutamate (R09365, EC 2.1.1.14). Catalysed by 5-methyltetrahydropteroyltriglutamate--homocysteine methyltransferase: APS55_02860.
L-Selenomethionine <=> Selenomethionyl-tRNA(Met). ATP + L-Selenomethionine + tRNA(Met) <=> AMP + Diphosphate + Selenomethionyl-tRNA(Met) (R04773, EC 6.1.1.10). Catalysed by methionyl-tRNA synthetase: APS55_01365.
GA2 <=> Lactosylceramide. GA2 + H2O <=> Lactosylceramide + N-Acetyl-D-galactosamine (R03492, EC 3.2.1.52). Catalysed by hexosaminidase: APS55_05785.
2',3'-Cyclic GMP <=> Guanosine 3'-phosphate. 2',3'-Cyclic GMP + H2O <=> Guanosine 3'-phosphate (R05135, EC 3.1.4.16). Catalysed by 2',3'-cyclic-nucleotide 2'-phosphodiesterase / 3'-nucleotidase: APS55_01865; 2',3'-cyclic-nucleotide 2'-phosphodiesterase: APS55_07425.
Guanosine 3'-phosphate <=> Guanosine. Guanosine 3'-phosphate + H2O <=> Guanosine + Orthophosphate (R02148, EC 3.1.3.6). Catalysed by 2',3'-cyclic-nucleotide 2'-phosphodiesterase / 3'-nucleotidase: APS55_01865.
trans-3-Chloroallyl aldehyde <=> trans-3-Chloro-2-propene-1-ol. trans-3-Chloro-2-propene-1-ol + NAD+ <=> trans-3-Chloroallyl aldehyde + NADH + H+ (R05233, EC 1.1.1.1). Catalysed by acetaldehyde dehydrogenase / alcohol dehydrogenase: APS55_03090; alcohol dehydrogenase, propanol-preferring: APS55_04670.
cis-3-Chloroallyl aldehyde <=> cis-3-Chloro-2-propene-1-ol. cis-3-Chloro-2-propene-1-ol + NAD+ <=> cis-3-Chloroallyl aldehyde + NADH + H+ (R05234, EC 1.1.1.1). Catalysed by acetaldehyde dehydrogenase / alcohol dehydrogenase: APS55_03090; alcohol dehydrogenase, propanol-preferring: APS55_04670.
Acyl-[acyl-carrier protein] <=> Acyl phosphate. Acyl-[acyl-carrier protein] + Orthophosphate <=> Acyl phosphate + Acyl-carrier protein (R12240, EC 2.3.1.274). Catalysed by phosphate acyltransferase: APS55_06555.
Acyl-[acyl-carrier protein] + Malonyl-[acyl-carrier protein] <=> 3-Oxoacyl-[acyl-carrier protein] + CO2 + Acyl-carrier protein (R02768, EC 2.3.1.179). Catalysed by 3-oxoacyl-[acyl-carrier-protein] synthase II: APS55_04055.

Other genes on the map:
APS55_00095: ATP synthase subunit A [K02108]
APS55_00085: ATP synthase F0F1 subunit B [K02109]
APS55_00090: ATP synthase F0F1 subunit C [K02110]
APS55_00075: ATP synthase subunit alpha [K02111; EC 7.1.2.2, 7.2.2.1]
APS55_00065: ATP synthase subunit beta [K02112; EC 7.1.2.2, 7.2.2.1]
APS55_07640: ATP synthase subunit beta [K02112; EC 7.1.2.2, 7.2.2.1]
APS55_00080: hypothetical protein [K02113]
APS55_00060: ATP synthase subunit epsilon [K02114]
APS55_07635: ATP synthase subunit epsilon [K02114]
APS55_00070: ATP synthase F0F1 subunit gamma [K02115]
APS55_07645: ATP synthase F0F1 subunit gamma [K02115]
APS55_06700: carboxypeptidase [K05366; EC 2.4.99.28, 3.4.16.4]
APS55_01505: hypothetical protein [K07258; EC 3.4.16.4]
APS55_03405: hypothetical protein [K07258; EC 3.4.16.4]
APS55_04485: hypothetical protein [K07258; EC 3.4.16.4]
APS55_05495: penicillin-binding protein [K08724]
APS55_07035: penicillin-binding protein [K12555; EC 2.4.99.28, 3.4.16.4]
APS55_06350: penicillin-binding protein [K21465]

This pathway is Metabolic pathways - Apilactobacillus kunkeei.
KEGG pathway lku01100

Modules complete in this genome:
C10-C20 isoprenoid biosynthesis, bacteria (M00364)
Ornithine biosynthesis, glutamate => ornithine (M00028)
De novo purine biosynthesis, PRPP + glutamine => IMP (M00048)
C1-unit interconversion, prokaryotes (M00140)
Glycolysis, core module involving three-carbon compounds (M00002)
PRPP biosynthesis, ribose-5P => PRPP (M00005)
Pentose phosphate pathway, oxidative phase, glucose-6P => ribulose-5P (M00006)
Lysine biosynthesis, acetyl-DAP pathway, aspartate => lysine (M00525)
Proline biosynthesis, glutamate => proline (M00015)
Threonine biosynthesis, aspartate => homoserine => threonine (M00018)
Coenzyme A biosynthesis, pantothenate => CoA (M00120)
UDP-Glc biosynthesis, Glc => UDP-Glc (M00549)
F-type ATPase, prokaryotes and chloroplasts (M00157)
Phosphate acetyltransferase-acetate kinase pathway, acetyl-CoA => acetate (M00579)
Fatty acid biosynthesis, initiation (M00082)
Fatty acid biosynthesis, elongation (M00083)
Arginine biosynthesis, ornithine => arginine (M00844)
UDP-GlcNAc biosynthesis, prokaryotes, Fru-6P => UDP-GlcNAc (M00909)
Thiamine salvage pathway, HMP/HET => TMP (M00899)
UDP-MurNAc biosynthesis, Fru-6P => UDP-MurNAc (M00995)

Related pathways:
Glycolysis / Gluconeogenesis; Pentose phosphate pathway; Pentose and glucuronate interconversions; Fructose and mannose metabolism; Galactose metabolism; Fatty acid biosynthesis; Fatty acid degradation; Ubiquinone and other terpenoid-quinone biosynthesis; Oxidative phosphorylation; Arginine biosynthesis; Purine metabolism; Pyrimidine metabolism; Alanine, aspartate and glutamate metabolism; Glycine, serine and threonine metabolism; Monobactam biosynthesis; Cysteine and methionine metabolism; Valine, leucine and isoleucine degradation; Valine, leucine and isoleucine biosynthesis; Lysine biosynthesis; Arginine and proline metabolism; Carbapenem biosynthesis; Tyrosine metabolism; Benzoate degradation; Tryptophan metabolism; Phenylalanine, tyrosine and tryptophan biosynthesis; Taurine and hypotaurine metabolism; Selenocompound metabolism; Cyanoamino acid metabolism; D-Amino acid metabolism; Glutathione metabolism; Starch and sucrose metabolism; Other glycan degradation; Amino sugar and nucleotide sugar metabolism; Streptomycin biosynthesis; Biosynthesis of various nucleotide sugars; O-Antigen repeat unit biosynthesis; Exopolysaccharide biosynthesis; Peptidoglycan biosynthesis; Teichoic acid biosynthesis; Glycerolipid metabolism; Inositol phosphate metabolism; Glycerophospholipid metabolism; Sphingolipid metabolism; Pyruvate metabolism; Chloroalkane and chloroalkene degradation; Naphthalene degradation; Glyoxylate and dicarboxylate metabolism; Propanoate metabolism; Butanoate metabolism; C5-Branched dibasic acid metabolism; One carbon pool by folate; Methane metabolism; Carbon fixation by Calvin cycle; Other carbon fixation pathways; Thiamine metabolism; Riboflavin metabolism; Nicotinate and nicotinamide metabolism; Pantothenate and CoA biosynthesis; Biotin metabolism; Folate biosynthesis; Terpenoid backbone biosynthesis; Nitrogen metabolism; Sulfur metabolism
